Cardiolipin Biosynthesis CL(14:0/18:1(9Z)/18:2(9Z,12Z)/20:3(8Z,11Z,14Z)) (SMP0083095, PW084113)

Organism: Caenorhabditis elegans
Category: Metabolite Pathway / Metabolic

Steps
1. NADH + Dihydroxyacetone phosphate + Hydrogen Ion => NAD + Glycerol 3-phosphate; catalysed by Glycerol-3-phosphate dehydrogenase [NAD(+)], cytoplasmic (gpdh-2)
2. Tetradecanoyl-CoA + Glycerol 3-phosphate => Coenzyme A + LPA(14:0/0:0); catalysed by Probable glycerol-3-phosphate acyltransferase, mitochondrial (acl-6)
3. Oleoyl-CoA + LPA(14:0/0:0) => Coenzyme A + PA(14:0/18:1(9Z)); catalysed by Putative 1-acyl-sn-glycerol-3-phosphate acyltransferase acl-1 (acl-1)
4. Transport: PA(14:0/18:1(9Z)) [Mitochondrial Outer Membrane] => PA(14:0/18:1(9Z)) [Mitochondrial Inner Membrane]
5. Cytidine triphosphate + PA(14:0/18:1(9Z)) => CDP-DG(14:0/18:1(9Z)) + Pyrophosphate; catalysed by Phosphatidate cytidylyltransferase (cdgs-1); EC 2.7.7.41
6. CDP-DG(14:0/18:1(9Z)) + Glycerol 3-phosphate => Cytidine monophosphate + PGP(14:0/18:1(9Z)); catalysed by CDP-diacylglycerol--glycerol-3-phosphate 3-phosphatidyltransferase (pgs-1); EC 2.7.8.5
7. Water + PGP(14:0/18:1(9Z)) => PG(14:0/18:1(9Z)) + Phosphate; catalysed by Uncharacterized protein (F13D11.3)
8. PG(14:0/18:1(9Z)) + CDP-DG(18:2(9Z,12Z)/20:3(8Z,11Z,14Z)) => Cytidine monophosphate + CL(14:0/18:1(9Z)/18:2(9Z,12Z)/20:3(8Z,11Z,14Z)); catalysed by Probable cardiolipin synthase (CMP-forming) (crls-1)

Linked pathways
Glycolysis via Dihydroxyacetone phosphate

Proteins
Probable glycerol-3-phosphate dehydrogenase 2 (gpdh-2, P34517); Probable cardiolipin synthase (CMP-forming) (crls-1, O01916); Uncharacterized protein (F13D11.3, Q19388); CDP-diacylglycerol--glycerol-3-phosphate 3-phosphatidyltransferase (pgs-1, Q9BL79); Phosphatidate cytidylyltransferase (cdgs-1, P53439); Putative 1-acyl-sn-glycerol-3-phosphate acyltransferase acl-1 (acl-1, Q93841); Probable glycerol-3-phosphate acyltransferase, mitochondrial (acl-6, Q22949)

Metabolites
CDP-DG(14:0/18:1(9Z)); CDP-DG(18:2(9Z,12Z)/20:3(8Z,11Z,14Z)); CL(14:0/18:1(9Z)/18:2(9Z,12Z)/20:3(8Z,11Z,14Z)); Coenzyme A; Cytidine monophosphate; Cytidine triphosphate; Dihydroxyacetone phosphate; Glycerol 3-phosphate; Hydrogen Ion; LPA(14:0/0:0); NAD; NADH; Oleoyl-CoA; PA(14:0/18:1(9Z)); PG(14:0/18:1(9Z)); PGP(14:0/18:1(9Z)); Phosphate; Pyrophosphate; Tetradecanoyl-CoA; Water

Description
Cardiolipin (CL) is an important component of the inner mitochondrial membrane where it constitutes about 20% of the total lipid composition. It is essential for the optimal function of numerous enzymes that are involved in mitochondrial energy metabolism (Wikipedia). Cardiolipin biosynthesis occurs mainly in the mitochondria, but there also exists an alternative synthesis route for CDP-diacylglycerol that takes place in the endoplasmic reticulum. This second route may supplement this pathway. All membrane-localized enzymes are coloured dark green in the image. First, dihydroxyacetone phosphate (or glycerone phosphate) from glycolysis is used by the cytosolic enzyme glycerol-3-phosphate dehydrogenase [NAD(+)] to synthesize sn-glycerol 3-phosphate. Second, the mitochondrial outer membrane enzyme glycerol-3-phosphate acyltransferase esterifies an acyl-group to the sn-1 position of sn-glycerol 3-phosphate to form 1-acyl-sn-glycerol 3-phosphate (lysophosphatidic acid or LPA). Third, the enzyme 1-acyl-sn-glycerol-3-phosphate acyltransferase converts LPA into phosphatidic acid (PA or 1,2-diacyl-sn-glycerol 3-phosphate) by esterifying an acyl-group to the sn-2 position of the glycerol backbone. PA is then transferred to the inner mitochondrial membrane to continue cardiolipin synthesis. Fourth, magnesium-dependent phosphatidate cytidylyltransferase catalyzes the conversion of PA into CDP-diacylglycerol. Fifth, CDP-diacylglycerol--glycerol-3-phosphate 3-phosphatidyltransferase synthesizes phosphatidylglycerophosphate (PGP). Sixth, phosphatidylglycerophosphatase and protein-tyrosine phosphatase dephosphorylates PGP to form phosphatidylglycerol (PG). Last, cardiolipin synthase catalyzes the synthesis of cardiolipin by transferring a phosphatidyl group from a second CDP-diacylglycerol to PG.

References
PMID 22409430, PMID 28978773, PMID 26121959, PMID 7906398, PMID 9851916, PMID 24449268